One subsystem of new_model_v3 (LewisLabUCSD/celegans_reconciliation), a genome-scale metabolic model of an organism or community that the file does not name: 12 reactions and 8 genes.

1. 4-hydroxybenzoate nonaprenyltransferase, EC 2.5.1.39
   4-Hydroxybenzoate + all-trans-nonaprenyl diphosphate => Diphosphate + nonaprenyl-4-hydroxybenzoate  (mitochondrion)
   Genes: F57B9.4
   Evidence: PMID 14695939, 12709403
   Note: proteins: MONOMER909-2822

2. RXN_9278_m
   2 H+ + O2 + nonaprenyl-4-hydroxybenzoate => H2O + 3-nonaprenyl-4,5-dihydroxybenzoate  (mitochondrion)

3. nonaprenyldihydroxybenzoate methyltransferase, EC 2.1.1.114
   S-Adenosyl-L-methionine + 3-nonaprenyl-4,5-dihydroxybenzoate => H+ + S-Adenosyl-L-homocysteine + 3-nonaprenyl-4-hydroxy-5-methoxybenzoate  (mitochondrion)
   Genes: Y57G11C.11
   Evidence: PMID 14695939, 12709403
   Note: proteins: MONOMER909-1796

4. RXN_9284_m
   H+ + 3-nonaprenyl-4-hydroxy-5-methoxybenzoate => CO2 + 2-nonaprenyl-6-methoxyphenol  (mitochondrion)

5. RXN_9241_m, EC 1.14.3.-
   4 H+ + O2 + 2-nonaprenyl-6-methoxyphenol => H2O + 2-nonaprenyl-6-methoxy-1,4-benzoquinol  (mitochondrion)
   Genes: K07B1.2
   Evidence: PMID 14695939
   Note: proteins: K07B1.2

6. RXN_9242_m, EC 2.1.1.-
   S-Adenosyl-L-methionine + 2-nonaprenyl-6-methoxy-1,4-benzoquinol => H+ + S-Adenosyl-L-homocysteine + 2-nonaprenyl-3-methyl-6-methoxy-1,4-benzoquinol  (mitochondrion)
   Genes: ZK652.9
   Evidence: PMID 14695939
   Note: proteins: ZK652.9

7. RXN_9243_m
   H+ + O2 + 2-nonaprenyl-3-methyl-6-methoxy-1,4-benzoquinol => H2O + 3-demethylubiquinol-9  (mitochondrion)
   Genes: ZC395.2
   Evidence: PMID 14695939, 12709403
   Note: proteins: ZC395.2

8. RXN909_21_m, EC 2.1.1.114
   S-Adenosyl-L-methionine + 3-demethylubiquinol-9 => 4 H+ + S-Adenosyl-L-homocysteine + Ubiquinone-9  (mitochondrion)

9. 3-Demethylubiquinone-9 3-O-methyltransferase, EC 2.1.1.64
   S-Adenosyl-L-methionine + 3-demethylubiquinol-9 => 2 H+ + S-Adenosyl-L-homocysteine + ubiquinol-9  (mitochondrion)

10. all-trans-nonaprenyl-diphosphate synthase                        [geranyl-diphosphate specific], EC 2.5.1.-
   7 Isopentenyl diphosphate + Geranyl diphosphate => 7 Diphosphate + all-trans-nonaprenyl diphosphate  (cytosol)
   Genes: C24A11.9
   Note: proteins: C24A11.9

11. Hydroxyphenylpyruvate reductase, EC 1.1.1.237
   H+ + NADH + 3-(4-Hydroxyphenyl)pyruvate => NAD+ + 3-(4-Hydroxyphenyl)lactate  (cytosol)

12. 4-coumarate--CoA ligase, EC 6.2.1.12
   ATP + CoA + trans-4-Hydroxycinnamate => H+ + AMP + Diphosphate + 4-Coumaroyl-CoA  (cytosol)
   Genes: (ZK1127.2) or (F11A3.1)
   Note: proteins: ZK1127.2, F11A3.1

Genes: K07B1.2, F57B9.4, C24A11.9, ZK652.9, Y57G11C.11, ZK1127.2, F11A3.1, ZC395.2

Subsystem: ubiquinone-9 biosynthesis